EMBL GEMs Bosea thiooxidans DSM 9653: NAD Metabolism
Organism: Bosea thiooxidans DSM 9653
5 reactions and 5 genes.
The model file names no subsystems; reactions are grouped by the subsystem or pathway that their identifiers have in BiGG, VMH, KEGG or MetaCyc, so a group may be only a fragment of its pathway.

1. Nicotinate-mononucleotide adenylyltransferase (NADS2), EC 6.3.5.1
   ATP + Deamino-NAD+ + L-Glutamine + H2O -> AMP + L-Glutamate + H+ + NAD+ + Diphosphate  (cytosol)
   Genes: WP_055729625.1 or WP_079592105.1

2. Nicotinamide ribonucleotide phosphohydrolase (NMNHYD), EC 3.1.3.5
   H2O + NMN -> Phosphate + N Ribosylnicotinamide C11H15N2O5  (cytosol)
   Genes: WP_055728613.1 or WP_055730505.1

3. Purine nucleoside phosphorylase (PNP), EC 2.4.2.1
   Phosphate + N Ribosylnicotinamide C11H15N2O5 <-> H+ + Nicotinamide + Alpha-D-Ribose 1-phosphate  (cytosol)
   Genes: WP_079591964.1

4. Nicotinate D-ribonucleotide synthase (ATP) (NICRNS), EC 2.7.1.173
   ATP + Nicotinate D-ribonucleoside -> ADP + H+ + Nicotinate D-ribonucleotide  (cytosol)
   Genes: WP_055728613.1

5. 5'-nucleotidase (NT5C), EC 3.1.3.5
   H2O + Nicotinate D-ribonucleotide -> Phosphate + Nicotinate D-ribonucleoside  (cytosol)
   Genes: WP_055730505.1